Tryptophan metabolism in Pseudomonas alcaliphila 34
Subsystem of AGORA 1.03 Pseudomonas alcaliphila 34, a genome-scale metabolic model of Pseudomonas alcaliphila 34. It holds 13 reactions and 19 genes.

1. 5-Hydroxy-L-Tryptophan Decarboxy-Lyase (5HLTDL), EC 4.1.1.28
   5-hydroxy-L-tryptophan + proton -> carbon dioxide + serotonin(1+)  (cytosol)
   Genes: g.25866.CDS.829

2. 5-Hydroxykynurenamine Decarboxy-Lyase (5HXKYNDCL), EC 4.1.1.28
   5-hydroxykynurenine + proton -> 5-Hydroxykynurenamine + carbon dioxide  (cytosol)
   Genes: g.25866.CDS.829

3. Acetyl Coenzyme A C-Acetyltransferase (ACACT1r), EC 2.3.1.9
   2 Acetyl-CoA <-> Acetoacetyl-CoA + Coenzyme A  (cytosol)
   Genes: (g.25866.CDS.4710 or g.25866.CDS.585 or g.25866.CDS.2521 or g.25866.CDS.3949 or g.25866.CDS.513) or (g.25866.CDS.2146 or g.25866.CDS.513 or g.25866.CDS.4710 or g.25866.CDS.585 or g.25866.CDS.3949 or g.25866.CDS.2521 or g.25866.CDS.3051 or g.25866.CDS.925)

4. anthranilate synthase (ANS), EC 4.1.3.27
   chorismate + L-glutamine -> anthranilate + L-glutamate(1-) + proton + pyruvate  (cytosol)
   Genes: 1248438.3.peg.965 or 1248438.3.peg.966

5. anthranilate phosphoribosyltransferase (ANPRT), EC 2.4.2.18
   anthranilate + 5-Phospho-alpha-D-ribose 1-diphosphate -> Diphosphate + N-(5-Phospho-D-ribosyl)anthranilate  (cytosol)
   Genes: 1248438.3.peg.964

6. phosphoribosylanthranilate isomerase (PRAI), EC 5.3.1.24
   N-(5-Phospho-D-ribosyl)anthranilate <-> 1-(2-Carboxyphenylamino)-1-deoxy-D-ribulose 5-phosphate  (cytosol)
   Genes: 1248438.3.peg.2752

7. indole-3-glycerol-phosphate synthase (IGPS), EC 4.1.1.48
   1-(2-Carboxyphenylamino)-1-deoxy-D-ribulose 5-phosphate + proton -> C-(3-Indolyl)-glycerol 3-phosphate + carbon dioxide + Water  (cytosol)
   Genes: 1248438.3.peg.963

8. tryptophan synthase (indoleglycerol phosphate) (TRPS1), EC 4.2.1.20
   C-(3-Indolyl)-glycerol 3-phosphate + L-serine -> Glyceraldehyde 3-phosphate + Water + L-tryptophan  (cytosol)
   Genes: 1248438.3.peg.1697 or 1248438.3.peg.1698

9. L-Tryptophan Decarboxy-Lyase (LTDCL), EC 4.1.1.28
   proton + L-tryptophan -> carbon dioxide + tryptaminium  (cytosol)
   Genes: g.25866.CDS.2586 or g.25866.CDS.829

10. tryptophan transaminase (TRPTA), EC 2.6.1.27
   2-Oxoglutarate + L-tryptophan <-> L-glutamate(1-) + Indolepyruvate  (cytosol)
   Genes: 1248438.3.peg.2795 or 1248438.3.peg.4487

11. tryptophan synthase (indoleglycerol phosphate) (TRPS3), EC 4.1.2.8, 4.2.1.20
   C-(3-Indolyl)-glycerol 3-phosphate -> Glyceraldehyde 3-phosphate + Indole  (cytosol)
   Genes: 1248438.3.peg.1697 or 1248438.3.peg.1698

12. tryptophan synthase (indole) (TRPS2), EC 4.2.1.122, 4.2.1.20
   Indole + L-serine -> Water + L-tryptophan  (cytosol)
   Genes: 1248438.3.peg.1697 or 1248438.3.peg.1698

13. anthranilate synthase 2 (ANS2), EC 4.1.3.27
   chorismate + Ammonium -> anthranilate + Water + proton + pyruvate  (cytosol)
   Genes: 1248438.3.peg.965 or 1248438.3.peg.966

Genes: g.25866.CDS.829, g.25866.CDS.4710, g.25866.CDS.585, g.25866.CDS.2521, g.25866.CDS.3949, g.25866.CDS.513, g.25866.CDS.2146, g.25866.CDS.3051, g.25866.CDS.925, 1248438.3.peg.964, 1248438.3.peg.965, 1248438.3.peg.966, 1248438.3.peg.963, g.25866.CDS.2586, 1248438.3.peg.2752, 1248438.3.peg.1697, 1248438.3.peg.1698, 1248438.3.peg.2795, 1248438.3.peg.4487